menaquinol-11 biosynthesis in Phenylobacterium zucineum
Subsystem of Phenylobacterium-zucineum (paromita98/RECONSTRUCTION-OF-GENOME-SCALE-METABOLIC-MODEL), a genome-scale metabolic model of Phenylobacterium zucineum. It holds 3 reactions and 1 gene.

1. rxn04674 (rxn04674_c0), EC 2.1.1.163
   S-Adenosyl-L-methionine + Demethylphylloquinone → H+ + S-Adenosyl-homocysteine + Vitamin K1  (cytosol)
   Genes: NC_011144_1_3879271_3878531

2. S-adenosylmethione:2-demthylmenaquinole methyltransferase (menaquinone 8) (rxn08130_c0), EC 2.1.1.163
   S-Adenosyl-L-methionine + 2-Demethylmenaquinol 8 → H+ + S-Adenosyl-homocysteine + Menaquinol 8  (cytosol)
   Genes: NC_011144_1_3879271_3878531

3. RXN-9220 (rxn25456_c0), EC 2.1.1.163
   S-Adenosyl-L-methionine + 2-[(2E,6E,10E,14E,18E)-3,7,11,15,19,23-hexamethyltetracosa-2,6,10,14,18,22-hexaen-1-yl]naphthalene-1,4-diol → H+ + S-Adenosyl-homocysteine + Menaquinol6  (cytosol)
   Genes: NC_011144_1_3879271_3878531